One subsystem of AGORA2 Ruminococcaceae nov ERR1204059, a genome-scale metabolic model of Ruminococcaceae nov ERR1204059, version 2.01: 8 reactions and 17 genes.

1. Alanine dehydrogenase (EC 1.4.1.1)
   L-alanine + Water + Nicotinamide adenine dinucleotide ⇌ proton + Nicotinamide adenine dinucleotide - reduced + Ammonium + Pyruvate  (cytosol)
   Genes: ERR1204059.contigs.RAST.CDS.2208

2. Alanine Racemase, EC 5.1.1.1
   L-alanine ⇌ D-alanine  (cytosol)
   Genes: ERR1204059.contigs.RAST.CDS.3511 or ERR1204059.contigs.RAST.CDS.1461 or ERR1204059.contigs.RAST.CDS.610

3. D-alanine--D-alanine ligase (EC 6.3.2.4)
   2 D-alanine + ATP → ADP + D-Alanyl-D-alanine + proton + hydrogenphosphate  (cytosol)

4. Argininosuccinate Synthase, EC 6.3.4.5
   L-aspartate + ATP + L-citrulline → AMP + N(omega)-(L-Arginino)succinate + proton + Diphosphate  (cytosol)
   Genes: ERR1204059.contigs.RAST.CDS.2689

5. Argininosuccinate Lyase, EC 4.3.2.1
   N(omega)-(L-Arginino)succinate ⇌ L-arginine + Fumarate  (cytosol)
   Genes: ERR1204059.contigs.RAST.CDS.2690

6. Asparagine Synthase (Glutamine-Hydrolysing), EC 6.3.5.4
   L-aspartate + ATP + L-glutamine + Water → AMP + L-asparagine + L-glutamate + proton + Diphosphate  (cytosol)
   Genes: ERR1204059.contigs.RAST.CDS.1370

7. Aspartate Transaminase, EC 2.6.1.1
   2-Oxoglutarate + L-aspartate ⇌ L-glutamate + Oxaloacetate  (cytosol)
   Genes: ERR1204059.contigs.RAST.CDS.2223 or ERR1204059.contigs.RAST.CDS.217 or ERR1204059.contigs.RAST.CDS.531 or ERR1204059.contigs.RAST.CDS.2222 or ERR1204059.contigs.RAST.CDS.232 or ERR1204059.contigs.RAST.CDS.2496 or ERR1204059.contigs.RAST.CDS.1211 or ERR1204059.contigs.RAST.CDS.441 or ERR1204059.contigs.RAST.CDS.82

8. asparagine synthetase, EC 6.3.1.1
   L-aspartate + ATP + Ammonium → AMP + L-asparagine + proton + Diphosphate  (cytosol)
   Genes: ERR1204059.contigs.RAST.CDS.877

Subsystem: Alanine and aspartate metabolism